# Cardiolipin synthase (Cardiolipin synthase (CMP-forming), Crls1, UniProt Q5U2V5) (part 8 of 23)

Organism: Rattus norvegicus

## Reactions catalysed
PG(18:0/18:0) + CDP-DG(22:6(4Z,7Z,10Z,13Z,16Z,19Z)/18:0) => CL(18:0/18:0/22:6(4Z,7Z,10Z,13Z,16Z,19Z)/18:0) + Cytidine monophosphate
PG(18:0/18:0) + CDP-DG(22:6(4Z,7Z,10Z,13Z,16Z,19Z)/18:1(11Z)) => CL(18:0/18:0/22:6(4Z,7Z,10Z,13Z,16Z,19Z)/18:1(11Z)) + Cytidine monophosphate
PG(18:0/18:0) + CDP-DG(22:6(4Z,7Z,10Z,13Z,16Z,19Z)/18:1(9Z)) => CL(18:0/18:0/22:6(4Z,7Z,10Z,13Z,16Z,19Z)/18:1(9Z)) + Cytidine monophosphate
PG(18:0/18:0) + CDP-DG(22:6(4Z,7Z,10Z,13Z,16Z,19Z)/18:2(9Z,12Z)) => CL(18:0/18:0/22:6(4Z,7Z,10Z,13Z,16Z,19Z)/18:2(9Z,12Z)) + Cytidine monophosphate
PG(18:0/18:0) + CDP-DG(22:6(4Z,7Z,10Z,13Z,16Z,19Z)/20:4(5Z,8Z,11Z,14Z)) => CL(18:0/18:0/22:6(4Z,7Z,10Z,13Z,16Z,19Z)/20:4(5Z,8Z,11Z,14Z)) + Cytidine monophosphate
PG(18:0/18:0) + CDP-DG(22:6(4Z,7Z,10Z,13Z,16Z,19Z)/22:5(4Z,7Z,10Z,13Z,16Z)) => CL(18:0/18:0/22:6(4Z,7Z,10Z,13Z,16Z,19Z)/22:5(4Z,7Z,10Z,13Z,16Z)) + Cytidine monophosphate
PG(18:0/18:0) + CDP-DG(22:6(4Z,7Z,10Z,13Z,16Z,19Z)/22:5(7Z,10Z,13Z,16Z,19Z)) => CL(18:0/18:0/22:6(4Z,7Z,10Z,13Z,16Z,19Z)/22:5(7Z,10Z,13Z,16Z,19Z)) + Cytidine monophosphate
PG(18:0/18:0) + CDP-DG(22:6(4Z,7Z,10Z,13Z,16Z,19Z)/22:6(4Z,7Z,10Z,13Z,16Z,19Z)) => CL(18:0/18:0/22:6(4Z,7Z,10Z,13Z,16Z,19Z)/22:6(4Z,7Z,10Z,13Z,16Z,19Z)) + Cytidine monophosphate
PG(18:0/18:1(11Z)) + CDP-DG(16:1(9Z)/16:1(9Z)) => CL(18:0/18:1(11Z)/16:1(9Z)/16:1(9Z)) + Cytidine monophosphate
PG(18:0/18:1(11Z)) + CDP-DG(16:1(9Z)/18:0) => CL(18:0/18:1(11Z)/16:1(9Z)/18:0) + Cytidine monophosphate
PG(18:0/18:1(11Z)) + CDP-DG(16:1(9Z)/18:1(11Z)) => CL(18:0/18:1(11Z)/16:1(9Z)/18:1(11Z)) + Cytidine monophosphate
PG(18:0/18:1(11Z)) + CDP-DG(16:1(9Z)/18:1(9Z)) => CL(18:0/18:1(11Z)/16:1(9Z)/18:1(9Z)) + Cytidine monophosphate
PG(18:0/18:1(11Z)) + CDP-DG(18:0/18:1(11Z)) => CL(18:0/18:1(11Z)/18:0/18:1(11Z)) + Cytidine monophosphate
PG(18:0/18:1(11Z)) + CDP-DG(18:0/18:1(9Z)) => CL(18:0/18:1(11Z)/18:0/18:1(9Z)) + Cytidine monophosphate
PG(18:0/18:1(11Z)) + CDP-DG(18:0/18:2(9Z,12Z)) => CL(18:0/18:1(11Z)/18:0/18:2(9Z,12Z)) + Cytidine monophosphate
PG(18:0/18:1(11Z)) + CDP-DG(18:0/20:4(5Z,8Z,11Z,14Z)) => CL(18:0/18:1(11Z)/18:0/20:4(5Z,8Z,11Z,14Z)) + Cytidine monophosphate
PG(18:0/18:1(11Z)) + CDP-DG(18:0/22:5(4Z,7Z,10Z,13Z,16Z)) => CL(18:0/18:1(11Z)/18:0/22:5(4Z,7Z,10Z,13Z,16Z)) + Cytidine monophosphate
PG(18:0/18:1(11Z)) + CDP-DG(18:0/22:5(7Z,10Z,13Z,16Z,19Z)) => CL(18:0/18:1(11Z)/18:0/22:5(7Z,10Z,13Z,16Z,19Z)) + Cytidine monophosphate
PG(18:0/18:1(11Z)) + CDP-DG(18:0/22:6(4Z,7Z,10Z,13Z,16Z,19Z)) => CL(18:0/18:1(11Z)/18:0/22:6(4Z,7Z,10Z,13Z,16Z,19Z)) + Cytidine monophosphate
PG(18:0/18:1(11Z)) + CDP-DG(18:1(11Z)/16:0) => CL(18:0/18:1(11Z)/18:1(11Z)/16:0) + Cytidine monophosphate
PG(18:0/18:1(11Z)) + CDP-DG(18:1(11Z)/16:1(9Z)) => CL(18:0/18:1(11Z)/18:1(11Z)/16:1(9Z)) + Cytidine monophosphate
PG(18:0/18:1(11Z)) + CDP-DG(18:1(11Z)/18:0) => CL(18:0/18:1(11Z)/18:1(11Z)/18:0) + Cytidine monophosphate
PG(18:0/18:1(11Z)) + CDP-DG(18:1(11Z)/18:1(11Z)) => CL(18:0/18:1(11Z)/18:1(11Z)/18:1(11Z)) + Cytidine monophosphate
PG(18:0/18:1(11Z)) + CDP-DG(18:1(11Z)/18:1(9Z)) => CL(18:0/18:1(11Z)/18:1(11Z)/18:1(9Z)) + Cytidine monophosphate
PG(18:0/18:1(11Z)) + CDP-DG(18:1(11Z)/18:2(9Z,12Z)) => CL(18:0/18:1(11Z)/18:1(11Z)/18:2(9Z,12Z)) + Cytidine monophosphate
PG(18:0/18:1(11Z)) + CDP-DG(18:1(11Z)/20:4(5Z,8Z,11Z,14Z)) => CL(18:0/18:1(11Z)/18:1(11Z)/20:4(5Z,8Z,11Z,14Z)) + Cytidine monophosphate
PG(18:0/18:1(11Z)) + CDP-DG(18:1(11Z)/22:5(4Z,7Z,10Z,13Z,16Z)) => CL(18:0/18:1(11Z)/18:1(11Z)/22:5(4Z,7Z,10Z,13Z,16Z)) + Cytidine monophosphate
PG(18:0/18:1(11Z)) + CDP-DG(18:1(11Z)/22:5(7Z,10Z,13Z,16Z,19Z)) => CL(18:0/18:1(11Z)/18:1(11Z)/22:5(7Z,10Z,13Z,16Z,19Z)) + Cytidine monophosphate
PG(18:0/18:1(11Z)) + CDP-DG(18:1(11Z)/22:6(4Z,7Z,10Z,13Z,16Z,19Z)) => CL(18:0/18:1(11Z)/18:1(11Z)/22:6(4Z,7Z,10Z,13Z,16Z,19Z)) + Cytidine monophosphate
PG(18:0/18:1(11Z)) + CDP-DG(18:1(9Z)/16:0) => CL(18:0/18:1(11Z)/18:1(9Z)/16:0) + Cytidine monophosphate
PG(18:0/18:1(11Z)) + CDP-DG(18:1(9Z)/16:1(9Z)) => CL(18:0/18:1(11Z)/18:1(9Z)/16:1(9Z)) + Cytidine monophosphate
PG(18:0/18:1(11Z)) + CDP-DG(18:1(9Z)/18:0) => CL(18:0/18:1(11Z)/18:1(9Z)/18:0) + Cytidine monophosphate
PG(18:0/18:1(11Z)) + CDP-DG(18:1(9Z)/18:1(11Z)) => CL(18:0/18:1(11Z)/18:1(9Z)/18:1(11Z)) + Cytidine monophosphate
PG(18:0/18:1(11Z)) + CDP-DG(18:1(9Z)/18:1(9Z)) => CL(18:0/18:1(11Z)/18:1(9Z)/18:1(9Z)) + Cytidine monophosphate
PG(18:0/18:1(11Z)) + CDP-DG(18:1(9Z)/18:2(9Z,12Z)) => CL(18:0/18:1(11Z)/18:1(9Z)/18:2(9Z,12Z)) + Cytidine monophosphate
PG(18:0/18:1(11Z)) + CDP-DG(18:1(9Z)/20:4(5Z,8Z,11Z,14Z)) => CL(18:0/18:1(11Z)/18:1(9Z)/20:4(5Z,8Z,11Z,14Z)) + Cytidine monophosphate
PG(18:0/18:1(11Z)) + CDP-DG(18:1(9Z)/22:5(4Z,7Z,10Z,13Z,16Z)) => CL(18:0/18:1(11Z)/18:1(9Z)/22:5(4Z,7Z,10Z,13Z,16Z)) + Cytidine monophosphate
PG(18:0/18:1(11Z)) + CDP-DG(18:1(9Z)/22:5(7Z,10Z,13Z,16Z,19Z)) => CL(18:0/18:1(11Z)/18:1(9Z)/22:5(7Z,10Z,13Z,16Z,19Z)) + Cytidine monophosphate
PG(18:0/18:1(11Z)) + CDP-DG(18:1(9Z)/22:6(4Z,7Z,10Z,13Z,16Z,19Z)) => CL(18:0/18:1(11Z)/18:1(9Z)/22:6(4Z,7Z,10Z,13Z,16Z,19Z)) + Cytidine monophosphate
PG(18:0/18:1(11Z)) + CDP-DG(18:2(9Z,12Z)/18:0) => CL(18:0/18:1(11Z)/18:2(9Z,12Z)/18:0) + Cytidine monophosphate
PG(18:0/18:1(11Z)) + CDP-DG(18:2(9Z,12Z)/18:1(11Z)) => CL(18:0/18:1(11Z)/18:2(9Z,12Z)/18:1(11Z)) + Cytidine monophosphate
PG(18:0/18:1(11Z)) + CDP-DG(18:2(9Z,12Z)/18:1(9Z)) => CL(18:0/18:1(11Z)/18:2(9Z,12Z)/18:1(9Z)) + Cytidine monophosphate
PG(18:0/18:1(11Z)) + CDP-DG(18:2(9Z,12Z)/18:2(9Z,12Z)) => CL(18:0/18:1(11Z)/18:2(9Z,12Z)/18:2(9Z,12Z)) + Cytidine monophosphate
PG(18:0/18:1(11Z)) + CDP-DG(20:4(5Z,8Z,11Z,14Z)/18:0) => CL(18:0/18:1(11Z)/20:4(5Z,8Z,11Z,14Z)/18:0) + Cytidine monophosphate
PG(18:0/18:1(11Z)) + CDP-DG(20:4(5Z,8Z,11Z,14Z)/18:1(11Z)) => CL(18:0/18:1(11Z)/20:4(5Z,8Z,11Z,14Z)/18:1(11Z)) + Cytidine monophosphate
PG(18:0/18:1(11Z)) + CDP-DG(20:4(5Z,8Z,11Z,14Z)/18:1(9Z)) => CL(18:0/18:1(11Z)/20:4(5Z,8Z,11Z,14Z)/18:1(9Z)) + Cytidine monophosphate
PG(18:0/18:1(11Z)) + CDP-DG(20:4(5Z,8Z,11Z,14Z)/20:4(5Z,8Z,11Z,14Z)) => CL(18:0/18:1(11Z)/20:4(5Z,8Z,11Z,14Z)/20:4(5Z,8Z,11Z,14Z)) + Cytidine monophosphate
PG(18:0/18:1(11Z)) + CDP-DG(22:5(4Z,7Z,10Z,13Z,16Z)/18:0) => CL(18:0/18:1(11Z)/22:5(4Z,7Z,10Z,13Z,16Z)/18:0) + Cytidine monophosphate
PG(18:0/18:1(11Z)) + CDP-DG(22:5(4Z,7Z,10Z,13Z,16Z)/18:1(11Z)) => CL(18:0/18:1(11Z)/22:5(4Z,7Z,10Z,13Z,16Z)/18:1(11Z)) + Cytidine monophosphate
PG(18:0/18:1(11Z)) + CDP-DG(22:5(4Z,7Z,10Z,13Z,16Z)/18:1(9Z)) => CL(18:0/18:1(11Z)/22:5(4Z,7Z,10Z,13Z,16Z)/18:1(9Z)) + Cytidine monophosphate
PG(18:0/18:1(11Z)) + CDP-DG(22:5(4Z,7Z,10Z,13Z,16Z)/22:5(4Z,7Z,10Z,13Z,16Z)) => CL(18:0/18:1(11Z)/22:5(4Z,7Z,10Z,13Z,16Z)/22:5(4Z,7Z,10Z,13Z,16Z)) + Cytidine monophosphate
PG(18:0/18:1(11Z)) + CDP-DG(22:5(4Z,7Z,10Z,13Z,16Z)/22:5(7Z,10Z,13Z,16Z,19Z)) => CL(18:0/18:1(11Z)/22:5(4Z,7Z,10Z,13Z,16Z)/22:5(7Z,10Z,13Z,16Z,19Z)) + Cytidine monophosphate
PG(18:0/18:1(11Z)) + CDP-DG(22:5(7Z,10Z,13Z,16Z,19Z)/18:0) => CL(18:0/18:1(11Z)/22:5(7Z,10Z,13Z,16Z,19Z)/18:0) + Cytidine monophosphate
PG(18:0/18:1(11Z)) + CDP-DG(22:5(7Z,10Z,13Z,16Z,19Z)/18:1(11Z)) => CL(18:0/18:1(11Z)/22:5(7Z,10Z,13Z,16Z,19Z)/18:1(11Z)) + Cytidine monophosphate
PG(18:0/18:1(11Z)) + CDP-DG(22:5(7Z,10Z,13Z,16Z,19Z)/18:1(9Z)) => CL(18:0/18:1(11Z)/22:5(7Z,10Z,13Z,16Z,19Z)/18:1(9Z)) + Cytidine monophosphate
PG(18:0/18:1(11Z)) + CDP-DG(22:5(7Z,10Z,13Z,16Z,19Z)/22:5(4Z,7Z,10Z,13Z,16Z)) => CL(18:0/18:1(11Z)/22:5(7Z,10Z,13Z,16Z,19Z)/22:5(4Z,7Z,10Z,13Z,16Z)) + Cytidine monophosphate
PG(18:0/18:1(11Z)) + CDP-DG(22:5(7Z,10Z,13Z,16Z,19Z)/22:5(7Z,10Z,13Z,16Z,19Z)) => CL(18:0/18:1(11Z)/22:5(7Z,10Z,13Z,16Z,19Z)/22:5(7Z,10Z,13Z,16Z,19Z)) + Cytidine monophosphate
PG(18:0/18:1(11Z)) + CDP-DG(22:6(4Z,7Z,10Z,13Z,16Z,19Z)/18:0) => CL(18:0/18:1(11Z)/22:6(4Z,7Z,10Z,13Z,16Z,19Z)/18:0) + Cytidine monophosphate
PG(18:0/18:1(11Z)) + CDP-DG(22:6(4Z,7Z,10Z,13Z,16Z,19Z)/18:1(11Z)) => CL(18:0/18:1(11Z)/22:6(4Z,7Z,10Z,13Z,16Z,19Z)/18:1(11Z)) + Cytidine monophosphate
PG(18:0/18:1(11Z)) + CDP-DG(22:6(4Z,7Z,10Z,13Z,16Z,19Z)/18:1(9Z)) => CL(18:0/18:1(11Z)/22:6(4Z,7Z,10Z,13Z,16Z,19Z)/18:1(9Z)) + Cytidine monophosphate
PG(18:0/18:1(11Z)) + CDP-DG(22:6(4Z,7Z,10Z,13Z,16Z,19Z)/22:6(4Z,7Z,10Z,13Z,16Z,19Z)) => CL(18:0/18:1(11Z)/22:6(4Z,7Z,10Z,13Z,16Z,19Z)/22:6(4Z,7Z,10Z,13Z,16Z,19Z)) + Cytidine monophosphate
PG(18:0/18:1(9Z)) + CDP-DG(16:1(9Z)/16:1(9Z)) => CL(18:0/18:1(9Z)/16:1(9Z)/16:1(9Z)) + Cytidine monophosphate
PG(18:0/18:1(9Z)) + CDP-DG(16:1(9Z)/18:0) => CL(18:0/18:1(9Z)/16:1(9Z)/18:0) + Cytidine monophosphate
PG(18:0/18:1(9Z)) + CDP-DG(16:1(9Z)/18:1(11Z)) => CL(18:0/18:1(9Z)/16:1(9Z)/18:1(11Z)) + Cytidine monophosphate
PG(18:0/18:1(9Z)) + CDP-DG(16:1(9Z)/18:1(9Z)) => CL(18:0/18:1(9Z)/16:1(9Z)/18:1(9Z)) + Cytidine monophosphate
PG(18:0/18:1(9Z)) + CDP-DG(18:0/18:1(9Z)) => CL(18:0/18:1(9Z)/18:0/18:1(9Z)) + Cytidine monophosphate
PG(18:0/18:1(9Z)) + CDP-DG(18:0/18:2(9Z,12Z)) => CL(18:0/18:1(9Z)/18:0/18:2(9Z,12Z)) + Cytidine monophosphate
PG(18:0/18:1(9Z)) + CDP-DG(18:0/20:4(5Z,8Z,11Z,14Z)) => CL(18:0/18:1(9Z)/18:0/20:4(5Z,8Z,11Z,14Z)) + Cytidine monophosphate
PG(18:0/18:1(9Z)) + CDP-DG(18:0/22:5(4Z,7Z,10Z,13Z,16Z)) => CL(18:0/18:1(9Z)/18:0/22:5(4Z,7Z,10Z,13Z,16Z)) + Cytidine monophosphate
PG(18:0/18:1(9Z)) + CDP-DG(18:0/22:5(7Z,10Z,13Z,16Z,19Z)) => CL(18:0/18:1(9Z)/18:0/22:5(7Z,10Z,13Z,16Z,19Z)) + Cytidine monophosphate
PG(18:0/18:1(9Z)) + CDP-DG(18:0/22:6(4Z,7Z,10Z,13Z,16Z,19Z)) => CL(18:0/18:1(9Z)/18:0/22:6(4Z,7Z,10Z,13Z,16Z,19Z)) + Cytidine monophosphate
PG(18:0/18:1(9Z)) + CDP-DG(18:1(11Z)/16:0) => CL(18:0/18:1(9Z)/18:1(11Z)/16:0) + Cytidine monophosphate
PG(18:0/18:1(9Z)) + CDP-DG(18:1(11Z)/16:1(9Z)) => CL(18:0/18:1(9Z)/18:1(11Z)/16:1(9Z)) + Cytidine monophosphate
PG(18:0/18:1(9Z)) + CDP-DG(18:1(11Z)/18:0) => CL(18:0/18:1(9Z)/18:1(11Z)/18:0) + Cytidine monophosphate
PG(18:0/18:1(9Z)) + CDP-DG(18:1(11Z)/18:1(11Z)) => CL(18:0/18:1(9Z)/18:1(11Z)/18:1(11Z)) + Cytidine monophosphate
PG(18:0/18:1(9Z)) + CDP-DG(18:1(11Z)/18:1(9Z)) => CL(18:0/18:1(9Z)/18:1(11Z)/18:1(9Z)) + Cytidine monophosphate
PG(18:0/18:1(9Z)) + CDP-DG(18:1(11Z)/18:2(9Z,12Z)) => CL(18:0/18:1(9Z)/18:1(11Z)/18:2(9Z,12Z)) + Cytidine monophosphate
PG(18:0/18:1(9Z)) + CDP-DG(18:1(11Z)/20:4(5Z,8Z,11Z,14Z)) => CL(18:0/18:1(9Z)/18:1(11Z)/20:4(5Z,8Z,11Z,14Z)) + Cytidine monophosphate
PG(18:0/18:1(9Z)) + CDP-DG(18:1(11Z)/22:5(4Z,7Z,10Z,13Z,16Z)) => CL(18:0/18:1(9Z)/18:1(11Z)/22:5(4Z,7Z,10Z,13Z,16Z)) + Cytidine monophosphate
PG(18:0/18:1(9Z)) + CDP-DG(18:1(11Z)/22:5(7Z,10Z,13Z,16Z,19Z)) => CL(18:0/18:1(9Z)/18:1(11Z)/22:5(7Z,10Z,13Z,16Z,19Z)) + Cytidine monophosphate
PG(18:0/18:1(9Z)) + CDP-DG(18:1(11Z)/22:6(4Z,7Z,10Z,13Z,16Z,19Z)) => CL(18:0/18:1(9Z)/18:1(11Z)/22:6(4Z,7Z,10Z,13Z,16Z,19Z)) + Cytidine monophosphate
PG(18:0/18:1(9Z)) + CDP-DG(18:1(9Z)/16:0) => CL(18:0/18:1(9Z)/18:1(9Z)/16:0) + Cytidine monophosphate
PG(18:0/18:1(9Z)) + CDP-DG(18:1(9Z)/16:1(9Z)) => CL(18:0/18:1(9Z)/18:1(9Z)/16:1(9Z)) + Cytidine monophosphate
PG(18:0/18:1(9Z)) + CDP-DG(18:1(9Z)/18:0) => CL(18:0/18:1(9Z)/18:1(9Z)/18:0) + Cytidine monophosphate
PG(18:0/18:1(9Z)) + CDP-DG(18:1(9Z)/18:1(11Z)) => CL(18:0/18:1(9Z)/18:1(9Z)/18:1(11Z)) + Cytidine monophosphate
PG(18:0/18:1(9Z)) + CDP-DG(18:1(9Z)/18:1(9Z)) => CL(18:0/18:1(9Z)/18:1(9Z)/18:1(9Z)) + Cytidine monophosphate
PG(18:0/18:1(9Z)) + CDP-DG(18:1(9Z)/18:2(9Z,12Z)) => CL(18:0/18:1(9Z)/18:1(9Z)/18:2(9Z,12Z)) + Cytidine monophosphate
PG(18:0/18:1(9Z)) + CDP-DG(18:1(9Z)/20:4(5Z,8Z,11Z,14Z)) => CL(18:0/18:1(9Z)/18:1(9Z)/20:4(5Z,8Z,11Z,14Z)) + Cytidine monophosphate
PG(18:0/18:1(9Z)) + CDP-DG(18:1(9Z)/22:5(4Z,7Z,10Z,13Z,16Z)) => CL(18:0/18:1(9Z)/18:1(9Z)/22:5(4Z,7Z,10Z,13Z,16Z)) + Cytidine monophosphate
PG(18:0/18:1(9Z)) + CDP-DG(18:1(9Z)/22:5(7Z,10Z,13Z,16Z,19Z)) => CL(18:0/18:1(9Z)/18:1(9Z)/22:5(7Z,10Z,13Z,16Z,19Z)) + Cytidine monophosphate
PG(18:0/18:1(9Z)) + CDP-DG(18:1(9Z)/22:6(4Z,7Z,10Z,13Z,16Z,19Z)) => CL(18:0/18:1(9Z)/18:1(9Z)/22:6(4Z,7Z,10Z,13Z,16Z,19Z)) + Cytidine monophosphate
PG(18:0/18:1(9Z)) + CDP-DG(18:2(9Z,12Z)/18:0) => CL(18:0/18:1(9Z)/18:2(9Z,12Z)/18:0) + Cytidine monophosphate
PG(18:0/18:1(9Z)) + CDP-DG(18:2(9Z,12Z)/18:1(11Z)) => CL(18:0/18:1(9Z)/18:2(9Z,12Z)/18:1(11Z)) + Cytidine monophosphate
PG(18:0/18:1(9Z)) + CDP-DG(18:2(9Z,12Z)/18:1(9Z)) => CL(18:0/18:1(9Z)/18:2(9Z,12Z)/18:1(9Z)) + Cytidine monophosphate
PG(18:0/18:1(9Z)) + CDP-DG(18:2(9Z,12Z)/18:2(9Z,12Z)) => CL(18:0/18:1(9Z)/18:2(9Z,12Z)/18:2(9Z,12Z)) + Cytidine monophosphate
PG(18:0/18:1(9Z)) + CDP-DG(20:4(5Z,8Z,11Z,14Z)/18:0) => CL(18:0/18:1(9Z)/20:4(5Z,8Z,11Z,14Z)/18:0) + Cytidine monophosphate
PG(18:0/18:1(9Z)) + CDP-DG(20:4(5Z,8Z,11Z,14Z)/18:1(11Z)) => CL(18:0/18:1(9Z)/20:4(5Z,8Z,11Z,14Z)/18:1(11Z)) + Cytidine monophosphate
PG(18:0/18:1(9Z)) + CDP-DG(20:4(5Z,8Z,11Z,14Z)/18:1(9Z)) => CL(18:0/18:1(9Z)/20:4(5Z,8Z,11Z,14Z)/18:1(9Z)) + Cytidine monophosphate
PG(18:0/18:1(9Z)) + CDP-DG(20:4(5Z,8Z,11Z,14Z)/20:4(5Z,8Z,11Z,14Z)) => CL(18:0/18:1(9Z)/20:4(5Z,8Z,11Z,14Z)/20:4(5Z,8Z,11Z,14Z)) + Cytidine monophosphate
PG(18:0/18:1(9Z)) + CDP-DG(22:5(4Z,7Z,10Z,13Z,16Z)/18:0) => CL(18:0/18:1(9Z)/22:5(4Z,7Z,10Z,13Z,16Z)/18:0) + Cytidine monophosphate
PG(18:0/18:1(9Z)) + CDP-DG(22:5(4Z,7Z,10Z,13Z,16Z)/18:1(11Z)) => CL(18:0/18:1(9Z)/22:5(4Z,7Z,10Z,13Z,16Z)/18:1(11Z)) + Cytidine monophosphate
PG(18:0/18:1(9Z)) + CDP-DG(22:5(4Z,7Z,10Z,13Z,16Z)/18:1(9Z)) => CL(18:0/18:1(9Z)/22:5(4Z,7Z,10Z,13Z,16Z)/18:1(9Z)) + Cytidine monophosphate
PG(18:0/18:1(9Z)) + CDP-DG(22:5(4Z,7Z,10Z,13Z,16Z)/22:5(4Z,7Z,10Z,13Z,16Z)) => CL(18:0/18:1(9Z)/22:5(4Z,7Z,10Z,13Z,16Z)/22:5(4Z,7Z,10Z,13Z,16Z)) + Cytidine monophosphate
PG(18:0/18:1(9Z)) + CDP-DG(22:5(4Z,7Z,10Z,13Z,16Z)/22:5(7Z,10Z,13Z,16Z,19Z)) => CL(18:0/18:1(9Z)/22:5(4Z,7Z,10Z,13Z,16Z)/22:5(7Z,10Z,13Z,16Z,19Z)) + Cytidine monophosphate
PG(18:0/18:1(9Z)) + CDP-DG(22:5(7Z,10Z,13Z,16Z,19Z)/18:0) => CL(18:0/18:1(9Z)/22:5(7Z,10Z,13Z,16Z,19Z)/18:0) + Cytidine monophosphate
PG(18:0/18:1(9Z)) + CDP-DG(22:5(7Z,10Z,13Z,16Z,19Z)/18:1(11Z)) => CL(18:0/18:1(9Z)/22:5(7Z,10Z,13Z,16Z,19Z)/18:1(11Z)) + Cytidine monophosphate
PG(18:0/18:1(9Z)) + CDP-DG(22:5(7Z,10Z,13Z,16Z,19Z)/18:1(9Z)) => CL(18:0/18:1(9Z)/22:5(7Z,10Z,13Z,16Z,19Z)/18:1(9Z)) + Cytidine monophosphate
PG(18:0/18:1(9Z)) + CDP-DG(22:5(7Z,10Z,13Z,16Z,19Z)/22:5(4Z,7Z,10Z,13Z,16Z)) => CL(18:0/18:1(9Z)/22:5(7Z,10Z,13Z,16Z,19Z)/22:5(4Z,7Z,10Z,13Z,16Z)) + Cytidine monophosphate
PG(18:0/18:1(9Z)) + CDP-DG(22:5(7Z,10Z,13Z,16Z,19Z)/22:5(7Z,10Z,13Z,16Z,19Z)) => CL(18:0/18:1(9Z)/22:5(7Z,10Z,13Z,16Z,19Z)/22:5(7Z,10Z,13Z,16Z,19Z)) + Cytidine monophosphate
PG(18:0/18:1(9Z)) + CDP-DG(22:6(4Z,7Z,10Z,13Z,16Z,19Z)/18:0) => CL(18:0/18:1(9Z)/22:6(4Z,7Z,10Z,13Z,16Z,19Z)/18:0) + Cytidine monophosphate
PG(18:0/18:1(9Z)) + CDP-DG(22:6(4Z,7Z,10Z,13Z,16Z,19Z)/18:1(11Z)) => CL(18:0/18:1(9Z)/22:6(4Z,7Z,10Z,13Z,16Z,19Z)/18:1(11Z)) + Cytidine monophosphate
PG(18:0/18:1(9Z)) + CDP-DG(22:6(4Z,7Z,10Z,13Z,16Z,19Z)/18:1(9Z)) => CL(18:0/18:1(9Z)/22:6(4Z,7Z,10Z,13Z,16Z,19Z)/18:1(9Z)) + Cytidine monophosphate
PG(18:0/18:1(9Z)) + CDP-DG(22:6(4Z,7Z,10Z,13Z,16Z,19Z)/22:6(4Z,7Z,10Z,13Z,16Z,19Z)) => CL(18:0/18:1(9Z)/22:6(4Z,7Z,10Z,13Z,16Z,19Z)/22:6(4Z,7Z,10Z,13Z,16Z,19Z)) + Cytidine monophosphate
PG(18:0/18:2(9Z,12Z)) + CDP-DG(16:1(9Z)/16:1(9Z)) => CL(18:0/18:2(9Z,12Z)/16:1(9Z)/16:1(9Z)) + Cytidine monophosphate
PG(18:0/18:2(9Z,12Z)) + CDP-DG(16:1(9Z)/18:0) => CL(18:0/18:2(9Z,12Z)/16:1(9Z)/18:0) + Cytidine monophosphate
PG(18:0/18:2(9Z,12Z)) + CDP-DG(16:1(9Z)/18:2(9Z,12Z)) => CL(18:0/18:2(9Z,12Z)/16:1(9Z)/18:2(9Z,12Z)) + Cytidine monophosphate
PG(18:0/18:2(9Z,12Z)) + CDP-DG(18:0/18:2(9Z,12Z)) => CL(18:0/18:2(9Z,12Z)/18:0/18:2(9Z,12Z)) + Cytidine monophosphate
PG(18:0/18:2(9Z,12Z)) + CDP-DG(18:0/20:4(5Z,8Z,11Z,14Z)) => CL(18:0/18:2(9Z,12Z)/18:0/20:4(5Z,8Z,11Z,14Z)) + Cytidine monophosphate
PG(18:0/18:2(9Z,12Z)) + CDP-DG(18:0/22:5(4Z,7Z,10Z,13Z,16Z)) => CL(18:0/18:2(9Z,12Z)/18:0/22:5(4Z,7Z,10Z,13Z,16Z)) + Cytidine monophosphate
PG(18:0/18:2(9Z,12Z)) + CDP-DG(18:0/22:5(7Z,10Z,13Z,16Z,19Z)) => CL(18:0/18:2(9Z,12Z)/18:0/22:5(7Z,10Z,13Z,16Z,19Z)) + Cytidine monophosphate
PG(18:0/18:2(9Z,12Z)) + CDP-DG(18:0/22:6(4Z,7Z,10Z,13Z,16Z,19Z)) => CL(18:0/18:2(9Z,12Z)/18:0/22:6(4Z,7Z,10Z,13Z,16Z,19Z)) + Cytidine monophosphate
PG(18:0/18:2(9Z,12Z)) + CDP-DG(18:1(11Z)/18:0) => CL(18:0/18:2(9Z,12Z)/18:1(11Z)/18:0) + Cytidine monophosphate
PG(18:0/18:2(9Z,12Z)) + CDP-DG(18:1(11Z)/18:1(11Z)) => CL(18:0/18:2(9Z,12Z)/18:1(11Z)/18:1(11Z)) + Cytidine monophosphate
PG(18:0/18:2(9Z,12Z)) + CDP-DG(18:1(11Z)/18:1(9Z)) => CL(18:0/18:2(9Z,12Z)/18:1(11Z)/18:1(9Z)) + Cytidine monophosphate
PG(18:0/18:2(9Z,12Z)) + CDP-DG(18:1(11Z)/18:2(9Z,12Z)) => CL(18:0/18:2(9Z,12Z)/18:1(11Z)/18:2(9Z,12Z)) + Cytidine monophosphate
PG(18:0/18:2(9Z,12Z)) + CDP-DG(18:1(9Z)/18:0) => CL(18:0/18:2(9Z,12Z)/18:1(9Z)/18:0) + Cytidine monophosphate
PG(18:0/18:2(9Z,12Z)) + CDP-DG(18:1(9Z)/18:1(11Z)) => CL(18:0/18:2(9Z,12Z)/18:1(9Z)/18:1(11Z)) + Cytidine monophosphate
PG(18:0/18:2(9Z,12Z)) + CDP-DG(18:1(9Z)/18:1(9Z)) => CL(18:0/18:2(9Z,12Z)/18:1(9Z)/18:1(9Z)) + Cytidine monophosphate
PG(18:0/18:2(9Z,12Z)) + CDP-DG(18:1(9Z)/18:2(9Z,12Z)) => CL(18:0/18:2(9Z,12Z)/18:1(9Z)/18:2(9Z,12Z)) + Cytidine monophosphate
PG(18:0/18:2(9Z,12Z)) + CDP-DG(18:2(9Z,12Z)/16:0) => CL(18:0/18:2(9Z,12Z)/18:2(9Z,12Z)/16:0) + Cytidine monophosphate
PG(18:0/18:2(9Z,12Z)) + CDP-DG(18:2(9Z,12Z)/16:1(9Z)) => CL(18:0/18:2(9Z,12Z)/18:2(9Z,12Z)/16:1(9Z)) + Cytidine monophosphate
PG(18:0/18:2(9Z,12Z)) + CDP-DG(18:2(9Z,12Z)/18:0) => CL(18:0/18:2(9Z,12Z)/18:2(9Z,12Z)/18:0) + Cytidine monophosphate
PG(18:0/18:2(9Z,12Z)) + CDP-DG(18:2(9Z,12Z)/18:1(11Z)) => CL(18:0/18:2(9Z,12Z)/18:2(9Z,12Z)/18:1(11Z)) + Cytidine monophosphate
PG(18:0/18:2(9Z,12Z)) + CDP-DG(18:2(9Z,12Z)/18:1(9Z)) => CL(18:0/18:2(9Z,12Z)/18:2(9Z,12Z)/18:1(9Z)) + Cytidine monophosphate
PG(18:0/18:2(9Z,12Z)) + CDP-DG(18:2(9Z,12Z)/18:2(9Z,12Z)) => CL(18:0/18:2(9Z,12Z)/18:2(9Z,12Z)/18:2(9Z,12Z)) + Cytidine monophosphate
PG(18:0/18:2(9Z,12Z)) + CDP-DG(18:2(9Z,12Z)/20:4(5Z,8Z,11Z,14Z)) => CL(18:0/18:2(9Z,12Z)/18:2(9Z,12Z)/20:4(5Z,8Z,11Z,14Z)) + Cytidine monophosphate
PG(18:0/18:2(9Z,12Z)) + CDP-DG(18:2(9Z,12Z)/22:5(4Z,7Z,10Z,13Z,16Z)) => CL(18:0/18:2(9Z,12Z)/18:2(9Z,12Z)/22:5(4Z,7Z,10Z,13Z,16Z)) + Cytidine monophosphate
PG(18:0/18:2(9Z,12Z)) + CDP-DG(18:2(9Z,12Z)/22:5(7Z,10Z,13Z,16Z,19Z)) => CL(18:0/18:2(9Z,12Z)/18:2(9Z,12Z)/22:5(7Z,10Z,13Z,16Z,19Z)) + Cytidine monophosphate
PG(18:0/18:2(9Z,12Z)) + CDP-DG(18:2(9Z,12Z)/22:6(4Z,7Z,10Z,13Z,16Z,19Z)) => CL(18:0/18:2(9Z,12Z)/18:2(9Z,12Z)/22:6(4Z,7Z,10Z,13Z,16Z,19Z)) + Cytidine monophosphate
PG(18:0/18:2(9Z,12Z)) + CDP-DG(20:4(5Z,8Z,11Z,14Z)/18:0) => CL(18:0/18:2(9Z,12Z)/20:4(5Z,8Z,11Z,14Z)/18:0) + Cytidine monophosphate
PG(18:0/18:2(9Z,12Z)) + CDP-DG(20:4(5Z,8Z,11Z,14Z)/18:2(9Z,12Z)) => CL(18:0/18:2(9Z,12Z)/20:4(5Z,8Z,11Z,14Z)/18:2(9Z,12Z)) + Cytidine monophosphate
PG(18:0/18:2(9Z,12Z)) + CDP-DG(20:4(5Z,8Z,11Z,14Z)/20:4(5Z,8Z,11Z,14Z)) => CL(18:0/18:2(9Z,12Z)/20:4(5Z,8Z,11Z,14Z)/20:4(5Z,8Z,11Z,14Z)) + Cytidine monophosphate
PG(18:0/18:2(9Z,12Z)) + CDP-DG(22:5(4Z,7Z,10Z,13Z,16Z)/18:0) => CL(18:0/18:2(9Z,12Z)/22:5(4Z,7Z,10Z,13Z,16Z)/18:0) + Cytidine monophosphate
PG(18:0/18:2(9Z,12Z)) + CDP-DG(22:5(4Z,7Z,10Z,13Z,16Z)/18:2(9Z,12Z)) => CL(18:0/18:2(9Z,12Z)/22:5(4Z,7Z,10Z,13Z,16Z)/18:2(9Z,12Z)) + Cytidine monophosphate
PG(18:0/18:2(9Z,12Z)) + CDP-DG(22:5(4Z,7Z,10Z,13Z,16Z)/22:5(4Z,7Z,10Z,13Z,16Z)) => CL(18:0/18:2(9Z,12Z)/22:5(4Z,7Z,10Z,13Z,16Z)/22:5(4Z,7Z,10Z,13Z,16Z)) + Cytidine monophosphate
PG(18:0/18:2(9Z,12Z)) + CDP-DG(22:5(4Z,7Z,10Z,13Z,16Z)/22:5(7Z,10Z,13Z,16Z,19Z)) => CL(18:0/18:2(9Z,12Z)/22:5(4Z,7Z,10Z,13Z,16Z)/22:5(7Z,10Z,13Z,16Z,19Z)) + Cytidine monophosphate
PG(18:0/18:2(9Z,12Z)) + CDP-DG(22:5(7Z,10Z,13Z,16Z,19Z)/18:0) => CL(18:0/18:2(9Z,12Z)/22:5(7Z,10Z,13Z,16Z,19Z)/18:0) + Cytidine monophosphate
PG(18:0/18:2(9Z,12Z)) + CDP-DG(22:5(7Z,10Z,13Z,16Z,19Z)/18:2(9Z,12Z)) => CL(18:0/18:2(9Z,12Z)/22:5(7Z,10Z,13Z,16Z,19Z)/18:2(9Z,12Z)) + Cytidine monophosphate
PG(18:0/18:2(9Z,12Z)) + CDP-DG(22:5(7Z,10Z,13Z,16Z,19Z)/22:5(4Z,7Z,10Z,13Z,16Z)) => CL(18:0/18:2(9Z,12Z)/22:5(7Z,10Z,13Z,16Z,19Z)/22:5(4Z,7Z,10Z,13Z,16Z)) + Cytidine monophosphate
PG(18:0/18:2(9Z,12Z)) + CDP-DG(22:5(7Z,10Z,13Z,16Z,19Z)/22:5(7Z,10Z,13Z,16Z,19Z)) => CL(18:0/18:2(9Z,12Z)/22:5(7Z,10Z,13Z,16Z,19Z)/22:5(7Z,10Z,13Z,16Z,19Z)) + Cytidine monophosphate
PG(18:0/18:2(9Z,12Z)) + CDP-DG(22:6(4Z,7Z,10Z,13Z,16Z,19Z)/18:0) => CL(18:0/18:2(9Z,12Z)/22:6(4Z,7Z,10Z,13Z,16Z,19Z)/18:0) + Cytidine monophosphate
PG(18:0/18:2(9Z,12Z)) + CDP-DG(22:6(4Z,7Z,10Z,13Z,16Z,19Z)/18:2(9Z,12Z)) => CL(18:0/18:2(9Z,12Z)/22:6(4Z,7Z,10Z,13Z,16Z,19Z)/18:2(9Z,12Z)) + Cytidine monophosphate
PG(18:0/18:2(9Z,12Z)) + CDP-DG(22:6(4Z,7Z,10Z,13Z,16Z,19Z)/22:6(4Z,7Z,10Z,13Z,16Z,19Z)) => CL(18:0/18:2(9Z,12Z)/22:6(4Z,7Z,10Z,13Z,16Z,19Z)/22:6(4Z,7Z,10Z,13Z,16Z,19Z)) + Cytidine monophosphate
PG(18:0/20:4(5Z,8Z,11Z,14Z)) + CDP-DG(16:1(9Z)/16:1(9Z)) => CL(18:0/20:4(5Z,8Z,11Z,14Z)/16:1(9Z)/16:1(9Z)) + Cytidine monophosphate
PG(18:0/20:4(5Z,8Z,11Z,14Z)) + CDP-DG(16:1(9Z)/18:0) => CL(18:0/20:4(5Z,8Z,11Z,14Z)/16:1(9Z)/18:0) + Cytidine monophosphate
PG(18:0/20:4(5Z,8Z,11Z,14Z)) + CDP-DG(16:1(9Z)/20:4(5Z,8Z,11Z,14Z)) => CL(18:0/20:4(5Z,8Z,11Z,14Z)/16:1(9Z)/20:4(5Z,8Z,11Z,14Z)) + Cytidine monophosphate
PG(18:0/20:4(5Z,8Z,11Z,14Z)) + CDP-DG(18:0/20:4(5Z,8Z,11Z,14Z)) => CL(18:0/20:4(5Z,8Z,11Z,14Z)/18:0/20:4(5Z,8Z,11Z,14Z)) + Cytidine monophosphate
PG(18:0/20:4(5Z,8Z,11Z,14Z)) + CDP-DG(18:0/22:5(4Z,7Z,10Z,13Z,16Z)) => CL(18:0/20:4(5Z,8Z,11Z,14Z)/18:0/22:5(4Z,7Z,10Z,13Z,16Z)) + Cytidine monophosphate
PG(18:0/20:4(5Z,8Z,11Z,14Z)) + CDP-DG(18:0/22:5(7Z,10Z,13Z,16Z,19Z)) => CL(18:0/20:4(5Z,8Z,11Z,14Z)/18:0/22:5(7Z,10Z,13Z,16Z,19Z)) + Cytidine monophosphate
PG(18:0/20:4(5Z,8Z,11Z,14Z)) + CDP-DG(18:0/22:6(4Z,7Z,10Z,13Z,16Z,19Z)) => CL(18:0/20:4(5Z,8Z,11Z,14Z)/18:0/22:6(4Z,7Z,10Z,13Z,16Z,19Z)) + Cytidine monophosphate
PG(18:0/20:4(5Z,8Z,11Z,14Z)) + CDP-DG(18:1(11Z)/18:0) => CL(18:0/20:4(5Z,8Z,11Z,14Z)/18:1(11Z)/18:0) + Cytidine monophosphate
PG(18:0/20:4(5Z,8Z,11Z,14Z)) + CDP-DG(18:1(11Z)/18:1(11Z)) => CL(18:0/20:4(5Z,8Z,11Z,14Z)/18:1(11Z)/18:1(11Z)) + Cytidine monophosphate
PG(18:0/20:4(5Z,8Z,11Z,14Z)) + CDP-DG(18:1(11Z)/18:1(9Z)) => CL(18:0/20:4(5Z,8Z,11Z,14Z)/18:1(11Z)/18:1(9Z)) + Cytidine monophosphate
PG(18:0/20:4(5Z,8Z,11Z,14Z)) + CDP-DG(18:1(11Z)/20:4(5Z,8Z,11Z,14Z)) => CL(18:0/20:4(5Z,8Z,11Z,14Z)/18:1(11Z)/20:4(5Z,8Z,11Z,14Z)) + Cytidine monophosphate
PG(18:0/20:4(5Z,8Z,11Z,14Z)) + CDP-DG(18:1(9Z)/18:0) => CL(18:0/20:4(5Z,8Z,11Z,14Z)/18:1(9Z)/18:0) + Cytidine monophosphate
PG(18:0/20:4(5Z,8Z,11Z,14Z)) + CDP-DG(18:1(9Z)/18:1(11Z)) => CL(18:0/20:4(5Z,8Z,11Z,14Z)/18:1(9Z)/18:1(11Z)) + Cytidine monophosphate
PG(18:0/20:4(5Z,8Z,11Z,14Z)) + CDP-DG(18:1(9Z)/18:1(9Z)) => CL(18:0/20:4(5Z,8Z,11Z,14Z)/18:1(9Z)/18:1(9Z)) + Cytidine monophosphate
PG(18:0/20:4(5Z,8Z,11Z,14Z)) + CDP-DG(18:1(9Z)/20:4(5Z,8Z,11Z,14Z)) => CL(18:0/20:4(5Z,8Z,11Z,14Z)/18:1(9Z)/20:4(5Z,8Z,11Z,14Z)) + Cytidine monophosphate
PG(18:0/20:4(5Z,8Z,11Z,14Z)) + CDP-DG(18:2(9Z,12Z)/18:0) => CL(18:0/20:4(5Z,8Z,11Z,14Z)/18:2(9Z,12Z)/18:0) + Cytidine monophosphate
PG(18:0/20:4(5Z,8Z,11Z,14Z)) + CDP-DG(18:2(9Z,12Z)/18:2(9Z,12Z)) => CL(18:0/20:4(5Z,8Z,11Z,14Z)/18:2(9Z,12Z)/18:2(9Z,12Z)) + Cytidine monophosphate
PG(18:0/20:4(5Z,8Z,11Z,14Z)) + CDP-DG(18:2(9Z,12Z)/20:4(5Z,8Z,11Z,14Z)) => CL(18:0/20:4(5Z,8Z,11Z,14Z)/18:2(9Z,12Z)/20:4(5Z,8Z,11Z,14Z)) + Cytidine monophosphate
PG(18:0/20:4(5Z,8Z,11Z,14Z)) + CDP-DG(20:4(5Z,8Z,11Z,14Z)/16:0) => CL(18:0/20:4(5Z,8Z,11Z,14Z)/20:4(5Z,8Z,11Z,14Z)/16:0) + Cytidine monophosphate
PG(18:0/20:4(5Z,8Z,11Z,14Z)) + CDP-DG(20:4(5Z,8Z,11Z,14Z)/16:1(9Z)) => CL(18:0/20:4(5Z,8Z,11Z,14Z)/20:4(5Z,8Z,11Z,14Z)/16:1(9Z)) + Cytidine monophosphate
PG(18:0/20:4(5Z,8Z,11Z,14Z)) + CDP-DG(20:4(5Z,8Z,11Z,14Z)/18:0) => CL(18:0/20:4(5Z,8Z,11Z,14Z)/20:4(5Z,8Z,11Z,14Z)/18:0) + Cytidine monophosphate